Pathway: Metabolic pathways - Hyalella azteca (part 10 of 10)
KEGG pathway hazt01100
Organism: Hyalella azteca (Eukaryotes > Animals > other Arthropods > Crustaceans)
Projected from a reference pathway through KEGG orthologs, so not all of it need apply to this organism.

Further reactions:
* Globoside <=> alpha-D-Galactosyl-(1->4)-beta-D-galactosyl-(1->4)-beta-D-glucosyl-(1<->1)-ceramide. alpha-D-Galactosyl-(1->4)-beta-D-galactosyl-(1->4)-beta-D-glucosyl-(1<->1)-ceramide + N-Acetyl-D-galactosamine <=> Globoside + H2O (R04184, EC 3.2.1.52). Catalysed by hexosaminidase: 108669437, 108673113, 108675868, 108681420, 108681421.
* (2S,3S)-3-Hydroxy-2-methylbutanoyl-CoA <=> 2-Methylacetoacetyl-CoA. (2S,3S)-3-Hydroxy-2-methylbutanoyl-CoA + NAD+ <=> 2-Methylacetoacetyl-CoA + NADH + H+ (R04203, EC 1.1.1.178, 1.1.1.35). Catalysed by 3-hydroxyacyl-CoA dehydrogenase: 108667107; 3-hydroxyacyl-CoA dehydrogenase / 3-hydroxy-2-methylbutyryl-CoA dehydrogenase: scu (108672063).
* (2S,3S)-3-Hydroxy-2-methylbutanoyl-CoA <=> 2-Methylbut-2-enoyl-CoA. (2S,3S)-3-Hydroxy-2-methylbutanoyl-CoA <=> 2-Methylbut-2-enoyl-CoA + H2O (R04204, EC 4.2.1.17). Catalysed by enoyl-CoA hydratase: 108671716, 108679571; enoyl-CoA hydratase / long-chain 3-hydroxyacyl-CoA dehydrogenase: Mtpalpha.
* 2-Methylbut-2-enoyl-CoA <=> (S)-2-Methylbutanoyl-CoA. (S)-2-Methylbutanoyl-CoA + Acceptor <=> 2-Methylbut-2-enoyl-CoA + Reduced acceptor (R03172, EC 1.3.8.1, 1.3.8.5, 1.3.8.7). Catalysed by butyryl-CoA dehydrogenase: Arc42; acyl-CoA dehydrogenase: Mcad; short-chain 2-methylacyl-CoA dehydrogenase: 108664568.
* 2-Aminoethylphosphonate <=> CMP-2-aminoethylphosphonate. CTP + 2-Aminoethylphosphonate <=> Diphosphate + CMP-2-aminoethylphosphonate (R04247, EC 2.7.7.14). Catalysed by ethanolamine-phosphate cytidylyltransferase: Pect.
* CMP-2-aminoethylphosphonate <=> Diacylglyceryl-2-aminoethylphosphonate. CMP-2-aminoethylphosphonate + 1,2-Diacyl-sn-glycerol <=> CMP + Diacylglyceryl-2-aminoethylphosphonate (R04920, EC 2.7.8.1). Catalysed by ethanolaminephosphotransferase: 108671770, bbc.
* O-1-Alk-1-enyl-2-acyl-sn-glycero-3-phosphoethanolamine <=> 1-Alkyl-2-acylglycerophosphoethanolamine. 1-Alkyl-2-acylglycerophosphoethanolamine + 2 Ferrocytochrome b5 + Oxygen + 2 H+ <=> O-1-Alk-1-enyl-2-acyl-sn-glycero-3-phosphoethanolamine + 2 Ferricytochrome b5 + 2 H2O (R04571, EC 1.14.19.77). Catalysed by plasmanylethanolamine desaturase: Kua (108668296).
* O-1-Alk-1-enyl-2-acyl-sn-glycero-3-phosphoethanolamine <=> 1-Alkenyl-2-acylglycerol. O-1-Alk-1-enyl-2-acyl-sn-glycero-3-phosphoethanolamine + CMP <=> 1-Alkenyl-2-acylglycerol + CDP-ethanolamine (R07384, EC 2.7.8.1). Catalysed by ethanolaminephosphotransferase: 108671770, bbc.
* O-1-Alk-1-enyl-2-acyl-sn-glycero-3-phosphoethanolamine <=> 2-Acyl-1-(1-alkenyl)-sn-glycero-3-phosphate. O-1-Alk-1-enyl-2-acyl-sn-glycero-3-phosphoethanolamine + H2O <=> 2-Acyl-1-(1-alkenyl)-sn-glycero-3-phosphate + Ethanolamine (R07385, EC 3.1.4.4). Catalysed by phospholipase D3/4: Pld3.
* Phosphatidylinositol-3,4,5-trisphosphate <=> 1-Phosphatidyl-D-myo-inositol 4,5-bisphosphate. ATP + 1-Phosphatidyl-D-myo-inositol 4,5-bisphosphate <=> ADP + Phosphatidylinositol-3,4,5-trisphosphate (R04545, EC 2.7.1.153). Catalysed by phosphatidylinositol-4,5-bisphosphate 3-kinase catalytic subunit alpha/beta/delta: 108665589, 108668577.
* D-Galactosyl-N-acetyl-D-galactosaminyl-(N-acetylneuraminyl)-D-galactosyl-D-glucosylceramide <=> N-Acetyl-D-galactosaminyl-(N-acetylneuraminyl)-D-galactosyl-D-glucosylceramide. D-Galactosyl-N-acetyl-D-galactosaminyl-(N-acetylneuraminyl)-D-galactosyl-D-glucosylceramide + H2O <=> N-Acetyl-D-galactosaminyl-(N-acetylneuraminyl)-D-galactosyl-D-glucosylceramide + D-Galactose (R04633, EC 3.2.1.23). Catalysed by beta-galactosidase: 108666200, 108667018.
* N-Acetyl-D-galactosaminyl-(N-acetylneuraminyl)-D-galactosyl-D-glucosylceramide <=> GM3. N-Acetyl-D-galactosaminyl-(N-acetylneuraminyl)-D-galactosyl-D-glucosylceramide + H2O <=> GM3 + N-Acetyl-D-galactosamine (R04586, EC 3.2.1.52). Catalysed by hexosaminidase: 108669437, 108673113, 108675868, 108681420, 108681421.
* 5-Hydroxyindoleacetaldehyde <=> 5-Hydroxyindoleacetate. 5-Hydroxyindoleacetaldehyde + NAD+ + H2O <=> 5-Hydroxyindoleacetate + H+ + NADH (R04903, EC 1.2.1.3). Catalysed by aldehyde dehydrogenase (NAD+): 108667391, Aldh, 108680353; aldehyde dehydrogenase family 9 member A1: 108664939; aldehyde dehydrogenase family 7 member A1: Aldh7A1.
* 5-Hydroxykynurenamine <=> 4,6-Dihydroxyquinoline. 5-Hydroxykynurenamine + H2O + Oxygen <=> 4,6-Dihydroxyquinoline + Ammonia + Hydrogen peroxide + H2O (R04908, EC 1.4.3.4). Catalysed by monoamine oxidase: shps.
* 5-Hydroxykynurenamine <=> 5-Hydroxykynurenine. 5-Hydroxykynurenamine + CO2 <=> 5-Hydroxykynurenine (R04909, EC 4.1.1.28). Catalysed by aromatic-L-amino-acid/L-tryptophan decarboxylase: 108664358, 108674168, 108682237.
* Se-Methyl-L-selenocysteine <=> Methaneselenol. Se-Methyl-L-selenocysteine + H2O <=> Pyruvate + Ammonia + Methaneselenol (R09366, EC 4.4.1.1, 4.4.1.13). Catalysed by kynurenine---oxoglutarate transaminase / cysteine-S-conjugate beta-lyase / glutamine---phenylpyruvate transaminase: 108670770, 108670781; cystathionine gamma-lyase: 108668617, 108668619.
* L-Selenocystathionine <=> Selenohomocysteine. L-Selenocystathionine + H2O <=> Selenohomocysteine + Ammonia + Pyruvate (R04941, EC 4.4.1.13). Catalysed by kynurenine---oxoglutarate transaminase / cysteine-S-conjugate beta-lyase / glutamine---phenylpyruvate transaminase: 108670770, 108670781.
* Selenohomocysteine <=> L-Selenomethionine. Selenohomocysteine + 5-Methyltetrahydropteroyltri-L-glutamate <=> L-Selenomethionine + Tetrahydropteroyltri-L-glutamate (R09365, EC 2.1.1.13). Catalysed by 5-methyltetrahydrofolate--homocysteine methyltransferase: 108671758.
* L-Selenomethionine <=> Methaneselenol. L-Selenomethionine + H2O <=> Methaneselenol + Ammonia + 2-Oxobutanoate (R04770, EC 4.4.1.1). Catalysed by cystathionine gamma-lyase: 108668617, 108668619.
* L-Selenomethionine <=> Selenomethionyl-tRNA(Met). ATP + L-Selenomethionine + tRNA(Met) <=> AMP + Diphosphate + Selenomethionyl-tRNA(Met) (R04773, EC 6.1.1.10). Catalysed by methionyl-tRNA synthetase: MetRS (108670865), MetRS-m (108674268).
* D-Urobilinogen <=> Bilirubin beta-diglucuronide. Bilirubin beta-diglucuronide + 2 H2O + 3 Reduced acceptor <=> D-Urobilinogen + 2 D-Glucuronate + 3 Acceptor (R04979, EC 3.2.1.31). Catalysed by beta-glucuronidase: 108665935, 108670348, 108673539.
* GA1 <=> GA2. GA1 + H2O <=> GA2 + D-Galactose (R05112, EC 3.2.1.23). Catalysed by beta-galactosidase: 108666200, 108667018.
* GA2 <=> Lactosylceramide. GA2 + H2O <=> Lactosylceramide + N-Acetyl-D-galactosamine (R03492, EC 3.2.1.52). Catalysed by hexosaminidase: 108669437, 108673113, 108675868, 108681420, 108681421.
* trans-3-Chloroacrylic acid <=> trans-3-Chloroallyl aldehyde. trans-3-Chloroallyl aldehyde + H2O <=> trans-3-Chloroacrylic acid + 2 H+ (R05237, EC 1.2.1.3). Catalysed by aldehyde dehydrogenase (NAD+): 108667391, Aldh, 108680353.
* trans-3-Chloroallyl aldehyde <=> trans-3-Chloro-2-propene-1-ol. trans-3-Chloro-2-propene-1-ol + NAD+ <=> trans-3-Chloroallyl aldehyde + NADH + H+ (R05233, EC 1.1.1.1). Catalysed by S-(hydroxymethyl)glutathione dehydrogenase / alcohol dehydrogenase: Fdh, 108683167, 108683168.
* cis-3-Chloroacrylic acid <=> cis-3-Chloroallyl aldehyde. cis-3-Chloroallyl aldehyde + H2O <=> cis-3-Chloroacrylic acid + 2 H+ (R05238, EC 1.2.1.3). Catalysed by aldehyde dehydrogenase (NAD+): 108667391, Aldh, 108680353.
* cis-3-Chloroallyl aldehyde <=> cis-3-Chloro-2-propene-1-ol. cis-3-Chloro-2-propene-1-ol + NAD+ <=> cis-3-Chloroallyl aldehyde + NADH + H+ (R05234, EC 1.1.1.1). Catalysed by S-(hydroxymethyl)glutathione dehydrogenase / alcohol dehydrogenase: Fdh, 108683167, 108683168.
* Chloroacetic acid <=> Chloroacetaldehyde. Chloroacetaldehyde + NAD+ + H2O <=> Chloroacetic acid + NADH + H+ (R05286, EC 1.2.1.3). Catalysed by aldehyde dehydrogenase (NAD+): 108667391, Aldh, 108680353.
* Reduced riboflavin <=> Riboflavin. Reduced riboflavin + NADP+ <=> Riboflavin + NADPH + H+ (R05707, EC 1.5.1.30). Catalysed by biliverdin reductase / flavin reductase: 108664641.
* Forssman antigen <=> Globoside. H2O + Forssman antigen <=> N-Acetyl-D-galactosamine + Globoside (R05966, EC 3.2.1.49). Catalysed by alpha-N-acetylgalactosaminidase: 108666993.
* Globo-H <=> Galactosylgloboside. GDP-L-fucose + Galactosylgloboside <=> GDP + Globo-H (R05968, EC 2.4.1.69). Catalysed by galactoside 2-L-fucosyltransferase 1/2: 108673714, 108674749, 108674892, 108675421, 108676677, 108677708, 108678420, 108680766, 108682691.
* L-Allothreonine <=> Glycine. L-Allothreonine <=> Glycine + Acetaldehyde (R06171, EC 4.1.2.48). Catalysed by threonine aldolase: 108666557, 108668492, 108668641.
* Gal-TypeIIA glycolipid <=> Type IIIH glycolipid. GDP-L-fucose + Gal-TypeIIA glycolipid <=> GDP + Type IIIH glycolipid (R06031, EC 2.4.1.69). Catalysed by galactoside 2-L-fucosyltransferase 1/2: 108673714, 108674749, 108674892, 108675421, 108676677, 108677708, 108678420, 108680766, 108682691.
* 11H-14,15-EETA <=> 15(S)-HPETE. 15(S)-HPETE <=> 11H-14,15-EETA (R07043, EC 1.14.14.1). Catalysed by cytochrome P450 family 2 subfamily C: 108665260; cytochrome P450 family 2 subfamily J: 108665745, 108667157, 108667158, 108674876, 108676835.
* 15(S)-HPETE <=> (15S)-15-Hydroxy-5,8,11-cis-13-trans-eicosatetraenoate. 2 Glutathione + 15(S)-HPETE <=> Glutathione disulfide + (15S)-15-Hydroxy-5,8,11-cis-13-trans-eicosatetraenoate + H2O (R07035, EC 1.11.1.12). Catalysed by phospholipid-hydroperoxide glutathione peroxidase: Gtpx.
* 15(S)-HPETE <=> 15H-11,12-EETA (R07042, EC 1.14.14.1). Catalysed by cytochrome P450 family 2 subfamily C: 108665260; cytochrome P450 family 2 subfamily J: 108665745, 108667157, 108667158, 108674876, 108676835.
* 15H-11,12-EETA <=> 11,12,15-THETA. 15H-11,12-EETA + H2O <=> 11,12,15-THETA (R07044, EC 1.14.14.1). Catalysed by cytochrome P450 family 2 subfamily J: 108665745, 108667157, 108667158, 108674876, 108676835.
* 11H-14,15-EETA <=> 11,14,15-THETA. 11H-14,15-EETA + H2O <=> 11,14,15-THETA (R07045, EC 1.14.14.1). Catalysed by cytochrome P450 family 2 subfamily J: 108665745, 108667157, 108667158, 108674876, 108676835.
* 19(S)-HETE <=> Arachidonate. Arachidonate + [Reduced NADPH---hemoprotein reductase] + Oxygen <=> 19(S)-HETE + [Oxidized NADPH---hemoprotein reductase] + H2O (R07046, EC 1.14.14.1). Catalysed by cytochrome P450 family 2 subfamily J: 108665745, 108667157, 108667158, 108674876, 108676835.
* 9(10)-EpOME <=> Linoleate. Linoleate + Oxygen + NADPH + H+ <=> 9(10)-EpOME + NADP+ + H2O (R07055, EC 1.14.14.1). Catalysed by cytochrome P450 family 2 subfamily C: 108665260; cytochrome P450 family 2 subfamily J: 108665745, 108667157, 108667158, 108674876, 108676835.
* 12(13)-EpOME <=> Linoleate. Linoleate + Oxygen + NADPH + H+ <=> 12(13)-EpOME + NADP+ + H2O (R07056, EC 1.14.14.1). Catalysed by cytochrome P450 family 2 subfamily C: 108665260; cytochrome P450 family 2 subfamily J: 108665745, 108667157, 108667158, 108674876, 108676835.
* 1-(1-Alkenyl)-sn-glycero-3-phosphoethanolamine <=> O-1-Alk-1-enyl-2-acyl-sn-glycero-3-phosphoethanolamine. O-1-Alk-1-enyl-2-acyl-sn-glycero-3-phosphoethanolamine + H2O <=> 1-(1-Alkenyl)-sn-glycero-3-phosphoethanolamine + Carboxylate (R07379, EC 3.1.1.4). Catalysed by secretory phospholipase A2: 108677642, GXIVsPLA2; cytosolic phospholipase A2: 108668978; calcium-independent phospholipase A2: iPLA2-VIA.
* 1-(1-Alkenyl)-sn-glycero-3-phosphoethanolamine <=> 1-(1-Alkenyl)-sn-glycerol. 1-(1-Alkenyl)-sn-glycero-3-phosphoethanolamine + H2O <=> 1-(1-Alkenyl)-sn-glycerol + Ethanolamine phosphate (R07380, EC 3.1.4.-). Catalysed by ectonucleotide pyrophosphatase/phosphodiesterase family member 6: 108673850.
* 1-(1-Alkenyl)-sn-glycero-3-phosphoethanolamine <=> 1-(1-Alkenyl)-sn-glycero-3-phosphate. 1-(1-Alkenyl)-sn-glycero-3-phosphoethanolamine + H2O <=> 1-(1-Alkenyl)-sn-glycero-3-phosphate + Ethanolamine (R07388, EC 3.1.4.39). Catalysed by lysophospholipase D: 108677632.
* 9-cis-Retinol <=> 9-cis-Retinal. 9-cis-Retinol + NADP+ <=> 9-cis-Retinal + NADPH + H+ (R08383, EC 1.1.1.-). Catalysed by dehydrogenase/reductase SDR family member 4: 108668227, 108668230, Dhrs4, 108673949, 108676551; retinol dehydrogenase 12: 108667961, 108669103, 108671415, 108674652, 108674653, 108676250, 108683324, 108683329.
* N-Acetyl-D-galactosamine <=> N-Acetyl-alpha-D-galactosamine 1-phosphate. N-Acetyl-D-galactosamine + ATP <=> N-Acetyl-alpha-D-galactosamine 1-phosphate + ADP (R08967, EC 2.7.1.157). Catalysed by N-acetylgalactosamine kinase: 108675693.
* Chlorophyll b <=> Chlorophyllide b. Chlorophyll b + H2O <=> Chlorophyllide b + Phytol (R09068, EC 3.1.1.14). Catalysed by chlorophyllase: 108682296, 108683295.
* Links Long-chain acyl-CoA and CoA. Long-chain acyl-CoA + H2O <=> Long-chain fatty acid + CoA (R09450, EC 3.1.2.2). Catalysed by acyl-coenzyme A thioesterase 1/2/4: 108672062, 108672078, 108672088, 108674092, 108681728.
* Prostaglandin F2alpha <=> Prostaglandin H2. Thioredoxin + Prostaglandin H2 <=> Thioredoxin disulfide + Prostaglandin F2alpha (R09506, EC 1.11.1.20). Catalysed by prostamide/prostaglandin F2alpha synthase: 108664354.
* FADH2 <=> FAD. FAD + NADPH + H+ <=> FADH2 + NADP+ (R09520, EC 1.5.1.30). Catalysed by biliverdin reductase / flavin reductase: 108664641.
* Phosphatidylinositol-3,4,5-trisphosphate <=> 1-Phosphatidyl-1D-myo-inositol 3,4-bisphosphate. Phosphatidylinositol-3,4,5-trisphosphate + H2O <=> 1-Phosphatidyl-1D-myo-inositol 3,4-bisphosphate + Orthophosphate (R09827, EC 3.1.3.36). Catalysed by inositol polyphosphate 5-phosphatase INPP5B/F: Ocrl; inositol polyphosphate 5-phosphatase INPP5E: INPP5E; synaptojanin: Synj.
* Leukotriene C4 <=> Leukotriene D4. Leukotriene C4 + H2O <=> Leukotriene D4 + L-Glutamate (R09875, EC 3.4.19.14). Catalysed by gamma-glutamyltranspeptidase / glutathione hydrolase / leukotriene-C4 hydrolase: 108677861, 108681080.
* 2,3-Epoxymenaquinone <=> Menaquinone. 2,3-Epoxymenaquinone + Dithiothreitol <=> Menaquinone + Oxidized dithiothreitol + H2O (R09992, EC 1.17.4.4). Catalysed by vitamin-K-epoxide reductase (warfarin-sensitive): Vkor.
* Very-long-chain (3R)-3-hydroxyacyl-CoA <=> Very-long-chain 3-oxoacyl-CoA. Very-long-chain (3R)-3-hydroxyacyl-CoA + NADP+ <=> Very-long-chain 3-oxoacyl-CoA + NADPH + H+ (R10826, EC 1.1.1.330). Catalysed by 17beta-estradiol 17-dehydrogenase / very-long-chain 3-oxoacyl-CoA reductase: spidey.
* Very-long-chain (3R)-3-hydroxyacyl-CoA <=> Very-long-chain trans-2,3-dehydroacyl-CoA. Very-long-chain (3R)-3-hydroxyacyl-CoA <=> Very-long-chain trans-2,3-dehydroacyl-CoA + H2O (R10827, EC 4.2.1.134). Catalysed by very-long-chain (3R)-3-hydroxyacyl-CoA dehydratase: Hacd2 (108671106), Hacd1 (108681462).
* 1-Phosphatidyl-1D-myo-inositol 3,5-bisphosphate <=> 1-Phosphatidyl-1D-myo-inositol 5-phosphate. 1-Phosphatidyl-1D-myo-inositol 3,5-bisphosphate + H2O <=> 1-Phosphatidyl-1D-myo-inositol 5-phosphate + Orthophosphate (R10928, EC 3.1.3.95). Catalysed by myotubularin-related protein 1/2: mtm (108666072); myotubularin-related protein 3/4: 108665405; myotubularin-related protein 6/7/8: Mtmr6 (108678414); myotubularin-related protein 14: EDTP (108673603).
* (S)-2-Aminobutanoate <=> 2-Oxobutanoate. (S)-2-Aminobutanoate + 2-Oxoglutarate <=> 2-Oxobutanoate + L-Glutamate (R10991, EC 2.6.1.42). Catalysed by branched-chain amino acid aminotransferase: Bcat.
* (S)-2-Aminobutanoate <=> 2-Oxobutanoate. L-Alanine + 2-Oxobutanoate <=> Pyruvate + (S)-2-Aminobutanoate (R10992, EC 2.6.1.44). Catalysed by alanine-glyoxylate transaminase / (R)-3-amino-2-methylpropionate-pyruvate transaminase: 108676415.
* (S)-2-Aminobutanoate <=> gamma-L-Glutamyl-L-2-aminobutyrate. ATP + L-Glutamate + (S)-2-Aminobutanoate <=> ADP + Orthophosphate + gamma-L-Glutamyl-L-2-aminobutyrate (R10993, EC 6.3.2.2). Catalysed by glutamate---cysteine ligase catalytic subunit: Gclc; glutamate---cysteine ligase regulatory subunit: Gclm.
* gamma-L-Glutamyl-L-2-aminobutyrate <=> Ophthalmate. ATP + gamma-L-Glutamyl-L-2-aminobutyrate + Glycine <=> ADP + Orthophosphate + Ophthalmate (R10994, EC 6.3.2.3). Catalysed by glutathione synthase: 108672695, 108675875.
* 1-Phosphatidyl-1D-myo-inositol 3,5-bisphosphate <=> 1-Phosphatidyl-1D-myo-inositol 3-phosphate. 1-Phosphatidyl-1D-myo-inositol 3,5-bisphosphate + H2O <=> 1-Phosphatidyl-1D-myo-inositol 3-phosphate + Orthophosphate (R12124, EC 3.1.3.-). Catalysed by phosphatidylinositol 3,5-bisphosphate 5-phosphatase: FIG4 (108674041).
* Polyprenol <=> Dolichol. Dolichol + NADP+ <=> Polyprenol + NADPH + H+ (R12299, EC 1.3.1.94). Catalysed by 3-oxo-5-alpha-steroid 4-dehydrogenase 3 / polyprenol reductase: 108669253.
* Dolichol <=> Dolichyl phosphate. CTP + Dolichol <=> CDP + Dolichyl phosphate (R01018, EC 2.7.1.108). Catalysed by dolichol kinase: Dolk (108677543).
* Dolichal <=> ditrans,polycis-Polyprenal. Dolichal + NADP+ <=> ditrans,polycis-Polyprenal + NADPH + H+ (R13444, EC 1.3.1.94). Catalysed by 3-oxo-5-alpha-steroid 4-dehydrogenase 3 / polyprenol reductase: 108669253.
* C22966 <=> C22967. C22966 + H2O <=> C22967 + Unsaturated fatty acid (R13395, EC 3.1.1.-). Catalysed by post-GPI attachment to proteins factor 3: PGAP3.
* Acyl-[acyl-carrier protein] + Malonyl-[acyl-carrier protein] <=> 3-Oxoacyl-[acyl-carrier protein] + CO2 + Acyl-carrier protein (R02768, EC 2.3.1.179). Catalysed by 3-oxoacyl-[acyl-carrier-protein] synthase II: 108681108.

Other genes on the map:
* RFeSP (108667547): cytochrome b-c1 complex subunit Rieske, mitochondrial [K00411; EC 7.1.1.8]
* CYTB (38169119): cytochrome b [K00412]
* Cyt-c1 (108671006): cytochrome c1, heme protein, mitochondrial [K00413]
* UQCR-C2 (108671615): cytochrome b-c1 complex subunit 2, mitochondrial [K00415]
* 108681732: cytochrome b-c1 complex subunit 6, mitochondrial [K00416]
* 108677110: cytochrome b-c1 complex subunit 7 [K00417]
* UQCR-Q (108674248): cytochrome b-c1 complex subunit 8 isoform X1 [K00418]
* 108664955: acyl-CoA Delta-9 desaturase-like [K00507; EC 1.14.19.1]
* 108665660: delta(9)-fatty-acid desaturase fat-7-like [K00507; EC 1.14.19.1]
* 108671039: delta(9)-fatty-acid desaturase fat-7-like [K00507; EC 1.14.19.1]
* 108682917: delta(9)-fatty-acid desaturase fat-7-like [K00507; EC 1.14.19.1]
* Hsepi (108678715): D-glucuronyl C5-epimerase [K01793; EC 5.1.3.17]
* ATP8 (38169085): ATP synthase F0 subunit 8 [K02125]
* ATP6 (38169105): ATP synthase F0 subunit 6 [K02126]
* ATPsynB (108665038): ATP synthase subunit b, mitochondrial isoform X1 [K02127]
* ATPsynC (108674411): ATP synthase lipid-binding protein, mitochondrial [K02128]
* ATPsynE (108666995): ATP synthase subunit e, mitochondrial [K02129]
* ATPsynF (108672688): putative ATP synthase subunit f, mitochondrial [K02130]
* 108671529: ATP synthase-coupling factor 6, mitochondrial [K02131]
* blw (108675287): ATP synthase subunit alpha, mitochondrial [K02132]
* ATPsynbeta (108670862): ATP synthase subunit beta, mitochondrial [K02133; EC 7.1.2.2]
* ATPsyndelta (108666213): ATP synthase subunit delta, mitochondrial [K02134]
* ATPsyngamma (108670193): ATP synthase subunit gamma, mitochondrial [K02136]
* ATPsynO (108669366): ATP synthase subunit O, mitochondrial [K02137]
* 108675094: ATP synthase subunit d, mitochondrial [K02138]
* ATPsynG (108668435): ATP synthase subunit g, mitochondrial [K02140]
* VhaSFD (108682324): V-type proton ATPase subunit H isoform X1 [K02144]
* 108672304: V-type proton ATPase catalytic subunit [K02145; EC 7.1.2.2]
* VhaAC39-1 (108674885): V-type proton ATPase subunit d 1 [K02146]
* Vha55 (108668461): V-type proton ATPase subunit [K02147]
* Vha44 (108666089): V-type proton ATPase subunit [K02148]
* 108680912: V-type proton ATPase subunit [K02149]
* Vha26 (108679798): V-type proton ATPase subunit E isoform X2 [K02150]
* Vha14-1 (108679397): V-type proton ATPase subunit F [K02151]
* Vha13 (108675691): V-type proton ATPase subunit G [K02152]
* 108681220: V-type proton ATPase subunit e [K02153]
* Vha100-1 (108679720): V-type proton ATPase 116 kDa subunit a 1 isoform X1 [K02154]
* 108682810: V-type proton ATPase 116 kDa subunit a 1 [K02154]
* 108678078: V-type proton ATPase 16 kDa proteolipid subunit c [K02155]
* COX1 (38169113): cytochrome c oxidase subunit I [K02256; EC 7.1.1.9]
* Cox11 (108667384): cytochrome c oxidase assembly protein COX11, mitochondrial-like [K02258]
* COX2 (38169114): cytochrome c oxidase subunit II [K02261]
* COX3 (38169110): cytochrome c oxidase subunit III [K02262]
* 108670074: cytochrome c oxidase subunit 4 isoform 1, mitochondrial [K02263]
* COX5A (108670857): cytochrome c oxidase subunit 5A, mitochondrial [K02264]
* 108667797: cytochrome c oxidase subunit 5B, mitochondrial [K02265]
* levy (108669701): cytochrome c oxidase subunit 6A2, mitochondrial [K02266]
* COX6B (108676483): cytochrome c oxidase subunit 12, mitochondrial [K02267]
* COX7A (108671420): cytochrome c oxidase subunit 7A2, mitochondrial [K02270]
* 108680515: fucose mutarotase [K02431; EC 5.1.3.29]
* Oscillin (108676792): glucosamine-6-phosphate isomerase 2-like isoform X1 [K02564; EC 3.5.99.6]
* sfl (108677617): bifunctional heparan sulfate N-deacetylase/N-sulfotransferase 1 [K02576; EC 3.5.1.-, 2.8.2.8]
* 108674304: acetyl-coenzyme [K03372; EC 2.3.1.-]
* VhaPPA1-1 (108683058): V-type proton ATPase 21 kDa proteolipid subunit c'' [K03661]
* VhaAC45 (108666066): V-type proton ATPase subunit S1 [K03662]
* ND-18 (108667073): NADH dehydrogenase [ubiquinone] iron-sulfur protein 4, mitochondrial-like [K03937]
* ND-15 (108665497): NADH dehydrogenase [ubiquinone] iron-sulfur protein 5 [K03938]
* ND-13A (108675041): NADH dehydrogenase [ubiquinone] iron-sulfur protein 6, mitochondrial [K03939]
* ND-MWFE (108665000): NADH dehydrogenase [ubiquinone] 1 alpha subcomplex subunit 1 [K03945]
* ND-B8 (108665999): NADH dehydrogenase [ubiquinone] 1 alpha subcomplex subunit 2 [K03946]
* ND-MLRQ (108669657): cytochrome c oxidase subunit NDUFA4 isoform X1 [K03948]
* ND-13B (108680620): NADH dehydrogenase [ubiquinone] 1 alpha subcomplex subunit 5 [K03949]
* ND-B14 (108677827): NADH dehydrogenase [ubiquinone] 1 alpha subcomplex subunit 6 [K03950]
* 108674347: NADH dehydrogenase [ubiquinone] 1 alpha subcomplex subunit 7 [K03951]
* ND-19 (108671089): NADH dehydrogenase [ubiquinone] 1 alpha subcomplex subunit 8 [K03952]
* ND-39 (108672638): NADH dehydrogenase [ubiquinone] 1 alpha subcomplex subunit 9, mitochondrial [K03953]
* ND-42 (108672238): NADH dehydrogenase [ubiquinone] 1 alpha subcomplex subunit 10, mitochondrial [K03954]
* ND-ACP (108673976): uncharacterized protein LOC108673976 isoform X1 [K03955]
* ND-B14.7 (108671953): NADH dehydrogenase [ubiquinone] 1 alpha subcomplex subunit 11 [K03956]
* 108675104: NADH dehydrogenase [ubiquinone] 1 beta subcomplex subunit 2, mitochondrial [K03958]
* ND-B12 (108675655): NADH dehydrogenase [ubiquinone] 1 beta subcomplex subunit 3 [K03959]
* ND-B15 (108667883): uncharacterized protein LOC108667883 [K03960]
* ND-SGDH (108678809): NADH dehydrogenase [ubiquinone] 1 beta subcomplex subunit 5, mitochondrial [K03961]
* 108666602: uncharacterized protein LOC108666602 [K03962]
* 108680268: uncharacterized protein LOC108680268 [K03962]
* ND-B18 (108676751): NADH dehydrogenase [ubiquinone] 1 beta subcomplex subunit 7 [K03963]
* ND-ASHI (108674146): NADH dehydrogenase [ubiquinone] 1 beta subcomplex subunit 8, mitochondrial [K03964]
* ND-B22 (108679378): NADH dehydrogenase [ubiquinone] 1 beta subcomplex subunit 9 [K03965]
* ND-PDSW (108671146): NADH dehydrogenase [ubiquinone] 1 beta subcomplex subunit 10 [K03966]
* ND-B14.5B (108670056): uncharacterized protein LOC108670056 [K03968]
* GAA1 (108679756): glycosylphosphatidylinositol anchor attachment 1 protein [K05289]
* PIG-K (108681257): GPI-anchor transamidase-like [K05290]
* PIG-S (108672475): GPI transamidase component PIG-S [K05291]
* PIG-T (108681087): GPI transamidase component PIG-T [K05292]
* PIG-U (108682224): phosphatidylinositol glycan anchor biosynthesis class U protein [K05293]
* 108675209: cytochrome c [K08738]
* 108669246: carbohydrate sulfotransferase 11 [K09672; EC 2.8.2.-]
* 108667352: carbohydrate sulfotransferase 12-like [K09673; EC 2.8.2.-]
* 108669245: carbohydrate sulfotransferase 8 [K09673; EC 2.8.2.-]
* 108674710: uncharacterized protein LOC108674710 [K09673; EC 2.8.2.-]
* NP15.6 (108664579): NADH dehydrogenase [ubiquinone] 1 beta subcomplex subunit 11, mitochondrial [K11351]
* ND-B17.2 (108667614): NADH dehydrogenase [ubiquinone] 1 alpha subcomplex subunit 12 [K11352]
* ND-B16.6 (108670009): NADH dehydrogenase [ubiquinone] 1 alpha subcomplex subunit 13 [K11353]
* 108682495: pyruvate dehydrogenase protein X component isoform X1 [K13997]
* 108676565: cytochrome P450 307a1 [K14939]
* 108672729: 6-phosphofructo-2-kinase/fructose-2, 6-bisphosphatase [K19028; EC 2.7.1.105, 3.1.3.46]
* 108671187: 6-phosphofructo-2-kinase/fructose-2, 6-bisphosphatase isoform X1 [K19029; EC 2.7.1.105, 3.1.3.46]
* 108673076: 6-phosphofructo-2-kinase/fructose-2, 6-bisphosphatase-like isoform X1 [K19029; EC 2.7.1.105, 3.1.3.46]
* 108665985: aromatic-L-amino-acid decarboxylase [K22329; EC 4.1.1.25]

Modules complete in this genome:
* GABA (gamma-Aminobutyrate) shunt (M00027)
* C10-C20 isoprenoid biosynthesis, non-plant eukaryotes (M00367)
* Methionine degradation (M00035)
* Pyrimidine degradation, uracil => beta-alanine, thymine => 3-aminoisobutanoate (M00046)
* De novo purine biosynthesis, PRPP + glutamine => IMP (M00048)
* Adenine ribonucleotide biosynthesis, IMP => ADP,ATP (M00049)
* Guanine ribonucleotide biosynthesis, IMP => GDP,GTP (M00050)
* Pyrimidine ribonucleotide biosynthesis, UMP => UDP/UTP,CDP/CTP (M00052)
* Inositol phosphate metabolism, PI=> PIP2 => Ins(1,4,5)P3 => Ins(1,3,4,5)P4 (M00130)
* Polyamine biosynthesis, arginine => ornithine => putrescine (M00134)
* Deoxyribonucleotide biosynthesis, ADP/GDP/CDP/UDP => dATP/dGTP/dCTP/dUTP (M00053)
* Leucine degradation, leucine => acetoacetate + acetyl-CoA (M00036)
* beta-Oxidation, acyl-CoA synthesis (M00086)
* GABA biosynthesis, eukaryotes, putrescine => GABA (M00135)
* C1-unit interconversion, eukaryotes (M00141)
* NADH:ubiquinone oxidoreductase, mitochondria (M00142)
* Glycosaminoglycan biosynthesis, chondroitin sulfate backbone (M00058)
* Glycosaminoglycan biosynthesis, heparan sulfate backbone (M00059)
* Cysteine biosynthesis, homocysteine + serine => cysteine (M00338)
* Tryptophan metabolism, tryptophan => kynurenine => 2-aminomuconate (M00038)
* Catecholamine biosynthesis, tyrosine => dopamine => noradrenaline => adrenaline (M00042)
* Tyrosine degradation, tyrosine => homogentisate (M00044)
* Histidine degradation, histidine => N-formiminoglutamate => glutamate (M00045)
* NADH dehydrogenase (ubiquinone) Fe-S protein/flavoprotein complex, mitochondria (M00143)
* Succinate dehydrogenase (ubiquinone) (M00148)
* Citrate cycle, first carbon oxidation, oxaloacetate => 2-oxoglutarate (M00010)
* Citrate cycle, second carbon oxidation, 2-oxoglutarate => oxaloacetate (M00011)
* Glycolysis, core module involving three-carbon compounds (M00002)
* Gluconeogenesis, oxaloacetate => fructose-6P (M00003)
* Pentose phosphate pathway (Pentose phosphate cycle) (M00004)
* PRPP biosynthesis, ribose-5P => PRPP (M00005)
* Pentose phosphate pathway, oxidative phase, glucose-6P => ribulose-5P (M00006)
* Glycolysis (Embden-Meyerhof pathway), glucose => pyruvate (M00001)
* Glutathione biosynthesis, glutamate => glutathione (M00118)
* Fatty acid elongation in endoplasmic reticulum (M00415)
* Pentose phosphate pathway, non-oxidative phase, fructose-6P => ribose-5P (M00007)
* Citrate cycle (TCA cycle, Krebs cycle) (M00009)
* Glucuronate pathway (uronate pathway) (M00014)
* Proline biosynthesis, glutamate => proline (M00015)
* Coenzyme A biosynthesis, pantothenate => CoA (M00120)
* C5 isoprenoid biosynthesis, mevalonate pathway (M00095)
* Acylglycerol degradation (M00098)
* Sphingosine biosynthesis (M00099)
* Sphingosine degradation (M00100)
* Propanoyl-CoA metabolism, propanoyl-CoA => succinyl-CoA (M00741)
* Cytochrome bc1 complex respiratory unit (M00151)
* UDP-Glc biosynthesis, Glc => UDP-Glc (M00549)
* Glycine cleavage system (M00621)
* UDP-Gal biosynthesis, Gal => UDP-Gal (M00554)
* Sulfoglycolipids biosynthesis, ceramide/1-alkyl-2-acylglycerol => sulfatide/seminolipid (M00067)
* N-glycosylation by oligosaccharyltransferase (M00072)
* N-glycan precursor trimming (M00073)
* V-type ATPase, eukaryotes (M00160)
* Keratan sulfate degradation (M00079)
* Pyruvate oxidation, pyruvate => acetyl-CoA (M00307)
* Fatty acid elongation in mitochondria (M00085)
* beta-Oxidation (M00087)
* Triacylglycerol biosynthesis (M00089)
* Phosphatidylethanolamine (PE) biosynthesis, ethanolamine => PE (M00092)
* Ceramide biosynthesis (M00094)
* beta-Oxidation, peroxisome, VLCFA (M00861)
* Heme biosynthesis, animals and fungi, glycine => heme (M00868)
* Glycogen degradation, glycogen => glucose-6P (M00855)
* Glycogen biosynthesis, glucose-1P => glycogen/starch (M00854)
* Lipoic acid biosynthesis, eukaryotes, octanoyl-ACP => dihydrolipoyl-H (M00882)
* Lipoic acid biosynthesis, animals and bacteria, octanoyl-ACP => dihydrolipoyl-H => dihydrolipoyl-E2 (M00883)
* Molybdenum cofactor biosynthesis, GTP => molybdenum cofactor (M00880)
* UDP-GlcNAc biosynthesis, eukaryotes, Fru-6P => UDP-GlcNAc (M00892)
* Pyrimidine deoxyribonucleotide biosynthesis, UDP => dTTP (M00938)
* Proline degradation, proline => glutamate (M00970)
* Proline metabolism (M00972)
* Guanine ribonucleotide degradation, GMP => Urate (M00959)
* Betaine metabolism, animals, betaine => glycine (M00974)
* Adenine ribonucleotide degradation, AMP => Urate (M00958)
* GDP-L-Fuc biosynthesis, GDP-Man => GDP-L-Fuc (M01016)
* UDP-GlcNAc biosynthesis, GlcNAc => UDP-GlcNAc (M01003)
* GDP-Man biosynthesis, Man => GDP-Man (M01015)
* GDP-L-Fuc biosynthesis, L-Fuc => GDP-L-Fuc (M01001)
* GDP-Man biosynthesis, Fru-6P => GDP-Man (M01000)

Related pathways:
* Glycolysis / Gluconeogenesis; Citrate cycle (TCA cycle); Pentose phosphate pathway; Pentose and glucuronate interconversions; Fructose and mannose metabolism; Galactose metabolism; Ascorbate and aldarate metabolism; Fatty acid biosynthesis; Fatty acid elongation; Fatty acid degradation; Steroid biosynthesis; Ubiquinone and other terpenoid-quinone biosynthesis; Oxidative phosphorylation; Arginine biosynthesis; Purine metabolism; Caffeine metabolism; Pyrimidine metabolism; Alanine, aspartate and glutamate metabolism; Glycine, serine and threonine metabolism; Cysteine and methionine metabolism; Valine, leucine and isoleucine degradation; Valine, leucine and isoleucine biosynthesis; Lysine degradation; Arginine and proline metabolism; Histidine metabolism; Tyrosine metabolism; Phenylalanine metabolism; Tryptophan metabolism; Phenylalanine, tyrosine and tryptophan biosynthesis; beta-Alanine metabolism; Taurine and hypotaurine metabolism; Phosphonate and phosphinate metabolism; Selenocompound metabolism; D-Amino acid metabolism; Glutathione metabolism; Starch and sucrose metabolism; N-Glycan biosynthesis; Other glycan degradation; Mucin type O-glycan biosynthesis; Various types of N-glycan biosynthesis; Other types of O-glycan biosynthesis; Mannose type O-glycan biosynthesis; Amino sugar and nucleotide sugar metabolism; Glycosaminoglycan degradation; Glycosaminoglycan biosynthesis - chondroitin sulfate / dermatan sulfate; Glycosaminoglycan biosynthesis - keratan sulfate; Glycosaminoglycan biosynthesis - heparan sulfate / heparin; Glycerolipid metabolism; Inositol phosphate metabolism; Glycosylphosphatidylinositol (GPI)-anchor biosynthesis; Glycerophospholipid metabolism; Ether lipid metabolism; Arachidonic acid metabolism; Linoleic acid metabolism; alpha-Linolenic acid metabolism; Sphingolipid metabolism; Glycosphingolipid biosynthesis - lacto and neolacto series; Glycosphingolipid biosynthesis - globo and isoglobo series; Glycosphingolipid biosynthesis - ganglio series; Pyruvate metabolism; Glyoxylate and dicarboxylate metabolism; Propanoate metabolism; Butanoate metabolism; One carbon pool by folate; Thiamine metabolism; Riboflavin metabolism; Vitamin B6 metabolism; Nicotinate and nicotinamide metabolism; Pantothenate and CoA biosynthesis; Biotin metabolism; Lipoic acid metabolism; Folate biosynthesis; Retinol metabolism; Porphyrin metabolism; Terpenoid backbone biosynthesis; Nitrogen metabolism; Sulfur metabolism; Metabolism of xenobiotics by cytochrome P450; Insect hormone biosynthesis; Drug metabolism - cytochrome P450; Drug metabolism - other enzymes; Biosynthesis of unsaturated fatty acids
